Amino sugar and nucleotide sugar metabolism in Homo sapiens
Subsystem of blankName (saracardoso/Metabolic_Models), a genome-scale metabolic model of Homo sapiens. It holds 32 reactions and 31 genes.

1. MAR03986
   2 chitin-component + H2O → chitobiose  (extracellular)
   Genes: CHIT1 or CHIA
   Evidence: PMID 17267599
   MetaNetX MNXR105461 Closed in the default model.

2. MAR03988, EC 3.2.1.52
   chitobiose + H2O → 2 N-acetylglucosamine  (lysosome)
   Genes: HEXB or HEXD or HEXA
   Evidence: PMID 10481922, 2423070, 6219664, 758959
   KEGG R00022; MetaNetX MNXR100746, MNXR95628

3. MAR04124, EC 4.1.1.35
   H+ + UDP-glucuronate → CO2 + UDP-xylose  (endoplasmic reticulum)
   Genes: UXS1
   Evidence: PMID 11877387
   KEGG R01384; MetaNetX MNXR105068

4. MAR04494, EC 2.7.1.1
   ATP + glucosamine → ADP + glucosamine-6-phosphate + H+  (cytosol)
   Genes: GCK or HKDC1 or HK1 or HK2 or HK3
   Evidence: PMID 16906315, 7061426, 7150652, 8717435
   KEGG R01961; MetaNetX MNXR100613

5. MAR04299, EC 3.5.99.6
   glucosamine-6-phosphate + H2O → fructose-6-phosphate + H+ + NH3  (cytosol)
   Genes: GNPDA1 or GNPDA2
   Evidence: PMID 10481053, 12965206, 14484386, 7577655
   KEGG R00765; MetaNetX MNXR99905 Closed in the default model.

6. MAR04300, EC 2.6.1.16
   fructose-6-phosphate + glutamine → glucosamine-6-phosphate + glutamate  (cytosol)
   Genes: GFPT2 or GFPT1
   Evidence: PMID 10806197, 1247594
   KEGG R00768; MetaNetX MNXR100107, MNXR106675 Closed in the default model.

7. MAR04628, EC 2.3.1.4
   acetyl-CoA + glucosamine-6-phosphate → CoA + H+ + N-acetylglucosamine-6-phosphate  (cytosol)
   Genes: GNPNAT1
   Evidence: PMID 10777580, 13428743, 2390284
   Rhea 10293, 10292; KEGG R02058; MetaNetX MNXR95248

8. MAR04629, EC 3.5.1.25
   H2O + N-acetylglucosamine-6-phosphate → acetate + glucosamine-6-phosphate  (cytosol)
   Genes: AMDHD2 or CEMP1
   KEGG R02059; MetaNetX MNXR95528

9. MAR04631, EC 5.4.2.3
   N-acetylglucosamine-6-phosphate → N-acetylglucosamine-1-phosphate  (cytosol)
   Genes: PGM3
   Evidence: PMID 11004509, 1149741
   KEGG R02086; MetaNetX MNXR95250

10. MAR04158, EC 2.7.7.23
   H+ + N-acetylglucosamine-1-phosphate + UTP → PPi + UDP-N-acetylglucosamine  (cytosol)
   Genes: UAP1 or UAP1L1
   Evidence: PMID 6303311
   KEGG R00415; MetaNetX MNXR105033

11. MAR04526, EC 5.1.3.14
   H2O + UDP-N-acetylglucosamine → H+ + N-acetyl-D-mannosamine + UDP  (cytosol)
   Genes: GNE
   Evidence: PMID 10431835, 15748884, 3740419, 4337336, 5063602, 5417402, 9305887, 9305888
   KEGG R00414; MetaNetX MNXR105025 Closed in the default model.

12. MAR04527, EC 5.1.3.8
   N-acetyl-D-mannosamine ⇌ N-acetylglucosamine  (cytosol)
   Genes: RENBP
   Evidence: PMID 10502668, 11098137, 3977862, 3995085, 6303311, 9990133
   KEGG R01207; MetaNetX MNXR95247

13. MAR04524, EC 2.7.1.59
   ATP + N-acetylglucosamine → ADP + H+ + N-acetylglucosamine-6-phosphate  (cytosol)
   Genes: NAGK
   Evidence: PMID 10824116, 9523722
   KEGG R01201; MetaNetX MNXR95249

14. MAR04528, EC 2.7.1.60
   ATP + N-acetyl-D-mannosamine → ADP + H+ + N-acetylmannosamine-6-phosphate  (cytosol)
   Genes: GNE
   Evidence: PMID 10431835, 6303311
   KEGG R02705; MetaNetX MNXR95805

15. MAR04529, EC 2.5.1.56, 2.5.1.57
   H2O + N-acetylmannosamine-6-phosphate + PEP → N-acetylneuraminate-9-phosphate + Pi  (cytosol)
   Genes: NANS
   Evidence: PMID 10749855, 11886839, 3977862, 6093772
   KEGG R04435; MetaNetX MNXR108888, MNXR95288

16. MAR04530, EC 3.1.3.29
   H2O + N-acetylneuraminate-9-phosphate → N-acetylneuraminate + Pi  (cytosol)
   Genes: NANP
   Evidence: PMID 16237198, 6093772, 6651781
   KEGG R01805; MetaNetX MNXR107181, MNXR95290

17. MAR04531, EC 1.14.18.2
   H+ + N-acetylneuraminate + NADH + O2 → H2O + NAD+ + neungc  (cytosol)
   Evidence: PMID 11522391, 12192086
   KEGG R01803; MetaNetX MNXR105335, MNXR107180

18. MAR04532, EC 2.7.7.43
   CMP-neuNGc + PPi ⇌ CTP + neungc  (cytosol)
   Genes: CMAS
   Evidence: PMID 1577759, 422125, 4288894, 4803836, 9689047
   KEGG R04215; MetaNetX MNXR105365, MNXR108739

19. MAR08377, EC 2.7.7.43
   CTP + N-acetylneuraminate → CMP-N-acetylneuraminate + PPi  (cytosol)
   Genes: CMAS
   KEGG R01117; MetaNetX MNXR95295

20. MAR08373
   N-acetyl-D-mannosamine + pyruvate ⇌ N-acetylneuraminate  (cytosol)
   Genes: NPL
   Rhea 23299, 23296; KEGG R01811; MetaNetX MNXR95296

21. MAR04525, EC 5.1.3.14
   H2O + UDP-N-acetylglucosamine → H+ + N-acetyl-D-mannosamine + UDP  (endoplasmic reticulum)
   Genes: GNE
   Evidence: PMID 10431835, 15748884, 3740419, 4337336, 5063602, 5417402, 9305887, 9305888
   KEGG R00414; MetaNetX MNXR105025 Closed in the default model.

22. MAR04533, EC 1.14.18.2
   CMP-neuNGc + H2O + NAD+ → CMP-N-acetylneuraminate + H+ + NADH + O2  (cytosol)
   Evidence: PMID 11211935, 2249689, 8112313
   KEGG R01115; MetaNetX MNXR105317, MNXR106831 Closed in the default model.

23. MAR04534, EC 1.14.18.2
   CMP-neuNGc + H2O + NADP+ → CMP-N-acetylneuraminate + H+ + NADPH + O2  (cytosol)
   Evidence: PMID 10052592, 1964451, 2249689
   KEGG R01116; MetaNetX MNXR105318

24. MAR04536, EC 2.7.7.43
   CMP-N-acetylneuraminate + PPi ⇌ CTP + N-acetylneuraminate  (nucleus)
   Genes: CMAS
   Evidence: PMID 6084482, 9689047
   KEGG R01117; MetaNetX MNXR95295

25. MAR08366
   ATP + N-acetylgalactosamine → ADP + H+ + N-acetylgalactosamine-1-phosphate  (cytosol)
   MetaNetX MNXR95241

26. MAR08368
   H+ + N-acetylgalactosamine-1-phosphate + UTP → PPi + UDP-N-acetyl-D-galactosamine  (cytosol)
   KEGG R10183; MetaNetX MNXR105031

27. MAR04159, EC 5.1.3.7
   UDP-N-acetyl-D-galactosamine → UDP-N-acetylglucosamine  (cytosol)
   Genes: GALE
   Evidence: PMID 11841944, 2820646, 656081
   KEGG R00418; MetaNetX MNXR105026, MNXR105027 Closed in the default model.

28. MAR08367
   ITP + N-acetylgalactosamine → H+ + IDP + N-acetylgalactosamine-1-phosphate  (cytosol)
   MetaNetX MNXR95242 Closed in the default model.

29. MAR08371
   H2O + mannose-6-phosphate + PEP → 3-deoxy-D-glycero-D-galacto-2-nonulosonic acid-9-phosphate + Pi  (cytosol)
   Genes: NANS
   MetaNetX MNXR95289

30. MAR08372
   3-deoxy-D-glycero-D-galacto-2-nonulosonic acid-9-phosphate + H2O → 3-deoxy-D-glycero-D-galacto-2-nonulosonic acid + Pi  (cytosol)
   MetaNetX MNXR100931

31. MAR08375, EC 3.2.1.14
   chitin-component + H2O → N-acetylglucosamine  (cytosol)
   Genes: MANSC1 or CHI3L1 or CHIT1 or CHIA
   KEGG R00022; MetaNetX MNXR96717 Closed in the default model.

32. MAR08376, EC 3.2.1.14
   chitin-component + H2O → N-acetylglucosamine  (extracellular)
   Genes: CHIA
   KEGG R00022; MetaNetX MNXR96731 Closed in the default model.

Genes: CHIT1, CHIA, HEXB, HEXD, HEXA, UXS1, UAP1, UAP1L1, GALE, GNPDA1, GNPDA2, GFPT2, GFPT1, GCK, HKDC1, HK1, HK2, HK3, NAGK, GNE, RENBP, NANS, NANP, CMAS, GNPNAT1, AMDHD2, CEMP1, PGM3, NPL, MANSC1, CHI3L1